One subsystem of Model Exported from COBRA Toolbox (emilpaulitz/PCM), a genome-scale metabolic model of an organism or community that the file does not name: 6 reactions and 1 gene.

reaction | equation | compartment | EC | gene rule | PMID
L-arginine amidinohydrolase | H2O, water + L-Arginine + 0.00931979 prot_Q9ZPF5 => L-Ornithine + Urea | chloroplast | 3.5.3.1 | At4g08870 | -
L-arginine amidinohydrolase (reversible) | L-Ornithine + Urea + 0.00931979 prot_Q9ZPF5 => H2O, water + L-Arginine | chloroplast | 3.5.3.1 | At4g08870 | -
(spontaneous) (reversible) | H2O, water + H+, proton + (S)-1-pyrroline-5-carboxylate => L-glutamic | chloroplast | - | - | -
L-ornithine:2-oxo-acid aminotransferase (reversible) | Glutamate + L-glutamic + 0.448643 prot_standard => alpha-Ketoglutarate, 2-Oxoglutarate + L-Ornithine + H+, proton | chloroplast | 2.6.1.13 | - | -
L-ornithine:2-oxo-acid aminotransferase | alpha-Ketoglutarate, 2-Oxoglutarate + L-Ornithine + H+, proton + 0.448643 prot_standard => Glutamate + L-glutamic | chloroplast | 2.6.1.13 | - | -
(spontaneous) | L-glutamic => H2O, water + H+, proton + (S)-1-pyrroline-5-carboxylate | chloroplast | - | - | -

Subsystem: MetaCyc:L-arginine degradation VI (arginase 2 pathway)